One subsystem of MegaModel for ASV01125;seqs=10675;samples=14 from 1 members (ModelSEED/MicrobiomeNotebooks), a genome-scale metabolic model of an organism or community that the file does not name: 65 reactions and 47 genes.
The model file names no subsystems; reactions are grouped by the subsystem or pathway that their identifiers have in BiGG, VMH, KEGG or MetaCyc, so a group may be only a fragment of its pathway.

1. 4-Hydroxy-L-threonine synthase, EC 4.2.3.1
   O-Phospho-4-hydroxy-L-threonine + Water => 4-Hydroxy-L-threonine + hydrogenphosphate  (cytosol)
   Genes: CKV72_RS02230 or CKV72_RS09800

2. acyl-carrier protein synthase, EC 2.7.8.7
   apoprotein + Coenzyme A => adenosine 3,5-bismonophosphate(4-) + acyl carrier protein + proton  (cytosol)
   Genes: CKV72_RS10745

3. adenosylcobyric acid synthase (glutamine-hydrolysing), EC 6.3.5.10
   Adenosyl cobyrinate diamide + 4 L-glutamine + 4 ATP + 4 Water => adenosyl-cobyric acid + 4 ADP + 4 L-glutamate + 4 proton + 4 hydrogenphosphate  (cytosol)
   Genes: CKV72_RS02885

4. dihydrofolate synthase, EC 6.3.2.12
   Dihydropteroate + ATP + L-glutamate => 7,8-Dihydrofolate + ADP + proton + hydrogenphosphate  (cytosol)
   Genes: CKV72_RS09540 and CKV72_RS09540

5. Glutamyl-tRNA synthetase, EC 6.1.1.17
   ATP + L-glutamate + tRNA (Glu) => AMP + L-Glutamyl-tRNA(Glu) + Diphosphate  (cytosol)
   Genes: CKV72_RS03725

6. glutamyl-tRNA reductase, EC 1.2.1.70
   L-Glutamyl-tRNA(Glu) + proton + Nicotinamide adenine dinucleotide phosphate - reduced => tRNA (Glu) + L-Glutamate 1-semialdehyde + Nicotinamide adenine dinucleotide phosphate  (cytosol)
   Genes: CKV72_RS02915

7. glutamate-1-semialdehyde aminotransferase, EC 5.4.3.8
   L-Glutamate 1-semialdehyde <=> 5-Amino-4-oxopentanoate  (cytosol)
   Genes: CKV72_RS02940

8. Porphobilinogen Synthase, EC 4.2.1.24
   2 5-Amino-4-oxopentanoate => 2 Water + proton + Porphobilinogen  (cytosol)
   Genes: CKV72_RS02935

9. Hydroxymethylbilane Synthase, EC 2.5.1.61, 4.3.1.8
   4 Porphobilinogen + Water => Hydroxymethylbilane + 4 Ammonium  (cytosol)
   Genes: CKV72_RS02925

10. Uroporphyrinogen-Iii Synthase, EC 4.2.1.75
   Hydroxymethylbilane => Water + Uroporphyrinogen III  (cytosol)
   Genes: CKV72_RS02930

11. 4-amino-2-methyl-5-phosphomethylpyrimidine synthetase
   5-amino-1-(5-phospho-D-ribosyl)imidazole + Water + Nicotinamide adenine dinucleotide => 4-Amino-2-methyl-5-phosphomethylpyrimidine + 2 Formate + 3 proton + Nicotinamide adenine dinucleotide - reduced  (cytosol)

12. phosphomethylpyrimidine kinase, EC 2.7.4.7
   4-Amino-2-methyl-5-phosphomethylpyrimidine + ATP => 2-Methyl-4-amino-5-hydroxymethylpyrimidine diphosphate + ADP  (cytosol)
   Genes: CKV72_RS07430

13. thiamine-phosphate diphosphorylase, EC 2.5.1.3
   2-Methyl-4-amino-5-hydroxymethylpyrimidine diphosphate + 4-Methyl-5-(2-phosphoethyl)-thiazole + proton => Thiamin monophosphate + Diphosphate  (cytosol)
   Genes: CKV72_RS07420

14. 5-amino-6-(5-phosphoribosylamino)uracil reductase, EC 1.1.1.193
   5-Amino-6-(5-phosphoribosylamino)uracil + proton + Nicotinamide adenine dinucleotide phosphate - reduced => 5-Amino-6-(5-phosphoribitylamino)uracil + Nicotinamide adenine dinucleotide phosphate  (cytosol)
   Genes: CKV72_RS02685

15. Cobinamide adenyltransferase, EC 2.5.1.17
   Cobinamide + ATP + proton <=> Adenosyl cobinamide + triphosphate(5-)  (cytosol)
   Genes: CKV72_RS03010 or CKV72_RS03020

16. Adenosyl cobinamide kinase, EC 2.7.1.156
   Adenosyl cobinamide + ATP => Adenosyl cobinamide phosphate + ADP + proton  (cytosol)
   Genes: CKV72_RS02875

17. Adenosyl cobinamide phosphate guanyltransferase, EC 2.7.1.156
   Adenosyl cobinamide phosphate + GTP + proton => Adenosine-GDP-cobinamide + Diphosphate  (cytosol)
   Genes: CKV72_RS02875

18. Adenosylcobalamin 5-phosphate synthase, EC 3.1.3.73
   N1-(alpha-D-ribosyl)-5,6-dimethylbenzimidazole + Adenosine-GDP-cobinamide => Adenosylcobalamin + GMP + proton  (cytosol)
   Genes: CKV72_RS02880

19. Chorismate pyruvate lyase, EC 4.1.3.40
   chorismate => 4-hydroxybenzoate + Pyruvate  (cytosol)

20. Hydroxybenzoate octaprenyltransferase, EC 2.5.1.39
   4-hydroxybenzoate + all-trans-Octaprenyl diphosphate => 3-Octaprenyl-4-hydroxybenzoate + Diphosphate  (cytosol)

21. Octaprenyl-hydroxybenzoate decarboxylase, EC 4.1.1.-
   3-Octaprenyl-4-hydroxybenzoate + proton => 2-Octaprenylphenol + Carbon dioxide  (cytosol)

22. 2-Octaprenylphenol hydroxylase (anaerobic)
   2-Octaprenylphenol + 2 ATP + 3 Water + Nicotinamide adenine dinucleotide => 2-Octaprenyl-6-hydroxyphenol + 2 ADP + 3 proton + Nicotinamide adenine dinucleotide - reduced + 2 hydrogenphosphate  (cytosol)

23. 2-octaprenyl-6-hydroxyphenol methylase, EC 2.1.1.222, 2.1.1.64
   2-Octaprenyl-6-hydroxyphenol + S-Adenosyl-L-methionine => 2-Octaprenyl-6-methoxyphenol + S-Adenosyl-L-homocysteine + proton  (cytosol)

24. 2-octaprenyl-6-methoxyphenol hydroxylase (anaerobic), EC 1.14.13.-
   2-Octaprenyl-6-methoxyphenol + 2 ATP + 3 Water + Nicotinamide adenine dinucleotide => 2-Octaprenyl-6-methoxy-1,4-benzoquinol + 2 ADP + 3 proton + Nicotinamide adenine dinucleotide - reduced + 2 hydrogenphosphate  (cytosol)

25. 2-Octaprenyl-6-methoxy-benzoquinol methylase, EC 2.1.1.201
   2-Octaprenyl-6-methoxy-1,4-benzoquinol + S-Adenosyl-L-methionine => 2-Octaprenyl-3-methyl-6-methoxy- 1,4-benzoquinol + S-Adenosyl-L-homocysteine + proton  (cytosol)

26. 2-Octaprenyl-3-methyl-6-methoxy-1,4-benzoquinol hydroxylase (anaerobic), EC 1.14.13.-
   2-Octaprenyl-3-methyl-6-methoxy- 1,4-benzoquinol + 2 ATP + 3 Water + Nicotinamide adenine dinucleotide => 2-Octaprenyl-3-methyl-5-hydroxy-6-methoxy-1,4-benzoquinol + 2 ADP + 3 proton + Nicotinamide adenine dinucleotide - reduced + 2 hydrogenphosphate  (cytosol)

27. 3-Dimethylubiquinonol 3-methyltransferase, EC 2.1.1.64
   2-Octaprenyl-3-methyl-5-hydroxy-6-methoxy-1,4-benzoquinol + S-Adenosyl-L-methionine => S-Adenosyl-L-homocysteine + proton + Ubiquinol-8  (cytosol)

28. 1-deoxy-D-xylulose 5-phosphate synthase, EC 4.1.3.37
   Glyceraldehyde 3-phosphate + proton + Pyruvate => Carbon dioxide + 1-deoxy-D-xylulose 5-phosphate  (cytosol)
   Genes: CKV72_RS06485

29. thiazole phosphate synthesis
   ATP + L-cysteine + 1-deoxy-D-xylulose 5-phosphate + L-tyrosine => 4-Hydroxy-benzyl alcohol + 4-Methyl-5-(2-phosphoethyl)-thiazole + L-alanine + AMP + Carbon dioxide + Water + proton + Diphosphate  (cytosol)
   Genes: unknown genes and (CKV72_RS04170 or CKV72_RS05675)

30. precorrin-2 C20-methyltransferase, EC 2.1.1.130
   cobalt-precorrin 2 + S-Adenosyl-L-methionine => cobalt-precorrin 3 + S-Adenosyl-L-homocysteine + proton  (cytosol)
   Genes: CKV72_RS02970

31. precorrin-3B C17-methyltransferase, EC 2.1.1.131
   S-Adenosyl-L-methionine + cobalt-precorrin 3 => cobalt-precorrin 4 + S-Adenosyl-L-homocysteine  (cytosol)
   Genes: CKV72_RS02985

32. Coproporphyrinogen Oxidase (O2 Required), EC 1.3.3.3
   Coproporphyrinogen III + 2 proton + O2 => Protoporphyrinogen IX + 2 Carbon dioxide + 2 Water  (cytosol)
   Genes: CKV72_RS08700

33. Oxygen Independent coproporphyrinogen-III oxidase, EC 1.3.99.22
   2 S-Adenosyl-L-methionine + Coproporphyrinogen III => 2 L-methionine + 2 Carbon dioxide + 2 5-Deoxyadenosine + Protoporphyrinogen IX  (cytosol)

34. 5-deoxyadenosine nuclosidase
   5-Deoxyadenosine + Water => 5-deoxyribose + Adenine  (cytosol)

35. 3,4-Dihydroxy-2-butanone-4-phosphate synthase, EC 4.1.99.12
   D-ribulose 5-phosphate(2-) => 3,4-dihydroxy-2-butanone 4-phosphate + Formate + proton  (cytosol)
   Genes: CKV72_RS02695 and CKV72_RS02695

36. riboflavin synthase, EC 2.5.1.9
   4-(1-D-Ribitylamino)-5-aminouracil + 3,4-dihydroxy-2-butanone 4-phosphate => 6,7-Dimethyl-8-(1-D-ribityl)lumazine + 2 Water + hydrogenphosphate  (cytosol)
   Genes: CKV72_RS02700

37. riboflavin synthase, EC 2.5.1.9
   2 6,7-Dimethyl-8-(1-D-ribityl)lumazine => 4-(1-D-Ribitylamino)-5-aminouracil + Riboflavin  (cytosol)
   Genes: CKV72_RS02690

38. Riboflavin Kinase, EC 2.7.1.26
   Riboflavin + ATP => ADP + FMN + proton  (cytosol)
   Genes: CKV72_RS05260 and CKV72_RS05260

39. FMN Adenylyltransferase, EC 2.7.7.2
   FMN + ATP + proton => Flavin adenine dinucleotide oxidized + Diphosphate  (cytosol)
   Genes: CKV72_RS05260 and CKV72_RS05260

40. 1,4-dihydroxy-2-naphthoate octaprenyltransferase, EC 2.5.1.74
   1,4-Dihydroxy-2-naphthoate + all-trans-Octaprenyl diphosphate + proton => 2-Demethylmenaquinol 8 + Carbon dioxide + Diphosphate  (cytosol)

41. S-adenosylmethione:2-demthylmenaquinole methyltransferase (menaquinone 8), EC 2.1.1.163
   2-Demethylmenaquinol 8 + S-Adenosyl-L-methionine => Menaquinol 8 + S-Adenosyl-L-homocysteine + proton  (cytosol)

42. Dephospho Coenzyme A Kinase, EC 2.7.1.24
   Dephospho-CoA + ATP => ADP + Coenzyme A + proton  (cytosol)
   Genes: CKV72_RS09015

43. Erythrose 4-phosphate dehydrogenase, EC 1.2.1.72
   D-Erythrose 4-phosphate + Water + Nicotinamide adenine dinucleotide <=> 4-Phospho-D-erythronate + 2 proton + Nicotinamide adenine dinucleotide - reduced  (cytosol)
   Genes: CKV72_RS01165

44. GTP diphosphokinase, EC 2.7.6.5
   ATP + GTP => Guanosine 3-diphosphate 5-triphosphate + AMP + proton  (cytosol)
   Genes: CKV72_RS09110 or CKV72_RS00950

45. hydroxyethylthiazole kinase, EC 2.7.1.50
   4-Methyl-5-(2-hydroxyethyl)-thiazole + ATP => 4-Methyl-5-(2-phosphoethyl)-thiazole + ADP + proton  (cytosol)
   Genes: CKV72_RS07425

46. hydroxymethylpyrimidine kinase (ATP), EC 2.7.1.49
   4-Amino-5-hydroxymethyl-2-methylpyrimidine + ATP => 4-Amino-2-methyl-5-phosphomethylpyrimidine + ADP + proton  (cytosol)
   Genes: CKV72_RS07430

47. 2-C-methyl-D-erythritol 4-phosphate cytidylyltransferase, EC 2.7.7.60
   2-C-methyl-D-erythritol 4-phosphate + CTP + proton => 4-(cytidine 5-diphospho)-2-C-methyl-D-erythritol + Diphosphate  (cytosol)

48. 4-(cytidine 5-diphospho)-2-C-methyl-D-erythritol kinase, EC 2.7.1.148
   4-(cytidine 5-diphospho)-2-C-methyl-D-erythritol + ATP => 2-phospho-4-(cytidine 5-diphospho)-2-C-methyl-D-erythritol + ADP + proton  (cytosol)
   Genes: CKV72_RS00670

49. 2-C-methyl-D-erythritol 2,4-cyclodiphosphate synthase, EC 4.6.1.12
   2-phospho-4-(cytidine 5-diphospho)-2-C-methyl-D-erythritol => 2-C-methyl-D-erythritol 2,4-cyclodiphosphate + CMP  (cytosol)
   Genes: CKV72_RS00430

50. 2C-methyl-D-erythritol 2,4 cyclodiphosphate dehydratase, EC 1.17.7.1
   2-C-methyl-D-erythritol 2,4-cyclodiphosphate + Nicotinamide adenine dinucleotide - reduced => 1-hydroxy-2-methyl-2-(E)-butenyl 4-diphosphate + Water + Nicotinamide adenine dinucleotide  (cytosol)
   Genes: CKV72_RS05210

51. 1-hydroxy-2-methyl-2-(E)-butenyl 4-diphosphate reductase (dmpp), EC 1.17.1.2
   1-hydroxy-2-methyl-2-(E)-butenyl 4-diphosphate + proton + Nicotinamide adenine dinucleotide - reduced => Dimethylallyl diphosphate + Water + Nicotinamide adenine dinucleotide  (cytosol)
   Genes: CKV72_RS05435

52. Dimethylallyltranstransferase, EC 2.5.1.1
   Dimethylallyl diphosphate + Isopentenyl diphosphate => Geranyl diphosphate + Diphosphate  (cytosol)
   Genes: unknown genes and CKV72_RS06500 and unknown gene

53. Geranyltranstransferase, EC 2.5.1.10
   Geranyl diphosphate + Isopentenyl diphosphate => Farnesyl diphosphate + Diphosphate  (cytosol)
   Genes: unknown gene and CKV72_RS06500 and unknown genes

54. Undecaprenyl diphosphate synthase, EC 2.5.1.31
   Farnesyl diphosphate + 8 Isopentenyl diphosphate => 8 Diphosphate + Undecaprenyl diphosphate  (cytosol)
   Genes: CKV72_RS05185

55. 1-hydroxy-2-methyl-2-(E)-butenyl 4-diphosphate reductase (ipdp), EC 1.17.1.2
   1-hydroxy-2-methyl-2-(E)-butenyl 4-diphosphate + proton + Nicotinamide adenine dinucleotide - reduced => Water + Isopentenyl diphosphate + Nicotinamide adenine dinucleotide  (cytosol)
   Genes: CKV72_RS05435

56. NAD Kinase, EC 2.7.1.23
   ATP + Nicotinamide adenine dinucleotide => ADP + proton + Nicotinamide adenine dinucleotide phosphate  (cytosol)
   Genes: CKV72_RS06475

57. NAD synthase (nh3), EC 6.3.1.5, 6.3.5.1
   Deamino-NAD+ + ATP + Ammonium => AMP + proton + Nicotinamide adenine dinucleotide + Diphosphate  (cytosol)
   Genes: CKV72_RS02720

58. Nicotinate-nucleotide dimethylbenzimidazole phosphoribosyltransferase, EC 2.4.2.21
   5,6-Dimethylbenzimidazole + Nicotinate D-ribonucleotide => N1-(5-Phospho-alpha-D-ribosyl)-5,6-dimethylbenzimidazole + proton + Nicotinate  (cytosol)
   Genes: CKV72_RS09470

59. alpha-ribazole 5-phosphate phosphatase, EC 3.1.3.-
   N1-(5-Phospho-alpha-D-ribosyl)-5,6-dimethylbenzimidazole + Water => hydrogenphosphate + N1-(alpha-D-ribosyl)-5,6-dimethylbenzimidazole  (cytosol)
   Genes: CKV72_RS02870

60. Pantothenate Kinase, EC 2.7.1.33
   (R)-Pantothenate + ATP => D-4-Phosphopantothenate + ADP + proton  (cytosol)
   Genes: CKV72_RS11435

61. Phosphopantothenoylcysteine Decarboxylase, EC 4.1.1.36
   N-((R)-4-Phosphopantothenoyl)-L-cysteine + proton => Pantetheine 4-phosphate + Carbon dioxide  (cytosol)
   Genes: CKV72_RS04920 and CKV72_RS04920

62. Pyridoxamine Kinase, EC 2.7.1.35
   Pyridoxamine + ATP => Pyridoxamine 5-phosphate + ADP + proton  (cytosol)
   Genes: CKV72_RS01865

63. Pyridoxal Kinase, EC 2.7.1.35
   Pyridoxal + ATP => ADP + proton + Pyridoxal 5-phosphate  (cytosol)
   Genes: CKV72_RS01865

64. Pyridoxine Kinase, EC 2.7.1.35
   Pyridoxine + ATP => Pyridoxine 5-phosphate + ADP + proton  (cytosol)
   Genes: CKV72_RS01865

65. sirohydrochlorin ferrochelatase, EC 2.1.1.107, 1.3.1.76, 4.99.1.4
   Fe2+ + sirohydrochlorin => Siroheme + 3 proton  (cytosol)
   Genes: CKV72_RS03005

Genes: CKV72_RS02230, CKV72_RS09800, CKV72_RS02875, CKV72_RS10745, CKV72_RS02885, CKV72_RS02880, CKV72_RS02685, CKV72_RS03010, CKV72_RS03020, CKV72_RS00670, CKV72_RS02970, CKV72_RS02985, CKV72_RS08700, CKV72_RS02695, CKV72_RS09540, CKV72_RS06500, CKV72_RS05435, CKV72_RS09015, CKV72_RS06485, CKV72_RS01165, CKV72_RS05260, CKV72_RS02940, CKV72_RS02915, CKV72_RS03725, CKV72_RS09110, CKV72_RS00950, CKV72_RS07425, CKV72_RS02925, CKV72_RS07430, CKV72_RS05210, CKV72_RS00430, CKV72_RS06475, CKV72_RS02720, CKV72_RS09470, CKV72_RS11435, CKV72_RS02935, CKV72_RS04920, CKV72_RS01865, CKV72_RS02700, CKV72_RS02690, CKV72_RS02870, CKV72_RS03005, CKV72_RS04170, CKV72_RS05675, CKV72_RS07420, CKV72_RS05185, CKV72_RS02930

Subsystem: Cofactor and Prosthetic Group Biosynthesis